Roseibium_suaedae (AuReMe/HoloInteract): L-tyrosine degradation I
Organism: Roseibium suaedae
4 reactions and 4 genes.

1. aspartate transaminase
   L-tyrosine + 2-oxoglutarate ⇌ 3-(4-hydroxyphenyl)pyruvate + L-glutamate  (cytosol)
   Genes: BUA94_RS19725

2. 4-hydroxyphenylpyruvate dioxygenase
   3-(4-hydroxyphenyl)pyruvate + dioxygen → CO2 + homogentisate  (cytosol)
   Genes: BUA94_RS16610

3. homogentisate 1,2-dioxygenase
   dioxygen + homogentisate → H+ + 4-maleyl-acetoacetate  (cytosol)
   Genes: BUA94_RS04415

4. maleylacetoacetate isomerase
   4-maleyl-acetoacetate → 4-fumaryl-acetoacetate  (cytosol)
   Genes: BUA94_RS01230